UTI89 (PaulineGHG/aucomana): 1,3-propanediol biosynthesis (engineered)
Organism: an organism or community that the file does not name
5 reactions and 16 genes.

reaction | equation | compartment | EC | gene rule | PMID
GLUCOKIN-RXN: putative NAGC-like transcriptional regulator | D-glucopyranose + ATP => D-glucopyranose 6-phosphate + ADP + H+ | cytosol | - | (UTI89_C1781) or (UTI89_C1247) or (UTI89_C2720) or (UTI89_C0670) or (UTI89_C1393) or (UTI89_C1392) or (UTI89_C3652) | -
PGLUCISOM-RXN: glucose-6-phosphate isomerase | D-glucopyranose 6-phosphate <=> β-D-fructofuranose 6-phosphate | cytosol | - | UTI89_C4593 | -
6PFRUCTPHOS-RXN: 6-phosphofructokinase II | ATP + β-D-fructofuranose 6-phosphate => H+ + ADP + β-D-fructose 1,6-bisphosphate | cytosol | - | (UTI89_C1916) or (UTI89_C4499) | -
F16ALDOLASE-RXN: hypothetical protein | β-D-fructose 1,6-bisphosphate <=> glycerone phosphate + D-glyceraldehyde 3-phosphate | cytosol | - | (UTI89_C3308) or (UTI89_C2371) or (UTI89_C1969) or (UTI89_C4005) or (UTI89_C4203) | -
1.1.1.8-RXN: glycerol-3-phosphate dehydrogenase (NAD+) | glycerone phosphate + NADH + H+ => sn-glycerol 3-phosphate + NAD+ | cytosol | - | UTI89_C4149 | -

Genes: UTI89_C4149, UTI89_C1916, UTI89_C4499, UTI89_C3308, UTI89_C2371, UTI89_C1969, UTI89_C4005, UTI89_C4203, UTI89_C1781, UTI89_C1247, UTI89_C2720, UTI89_C0670, UTI89_C1393, UTI89_C1392, UTI89_C3652, UTI89_C4593